One subsystem of C_saccharolyticum (behzadk/ParaGEM), a genome-scale metabolic model of an organism or community that the file does not name: 5 reactions and 5 genes.
The model file names no subsystems; reactions are grouped by the subsystem or pathway that their identifiers have in BiGG, VMH, KEGG or MetaCyc, so a group may be only a fragment of its pathway.

- DCMP + H+ + H2O <=> DUMP + Ammonium in the cytosol. DCMP deaminase (EC 3.5.4.12), encoded by ADL02983_1.
- CTP + H+ + H2O => Ammonium + UTP in the cytosol. DCTP deaminase (EC 3.5.4.13), encoded by ADL05196_1.
- Cytosine + Alpha-D-Ribose 1-phosphate => Cytidine + Phosphate in the cytosol. Pyrimidine-nucleoside phosphorylase (cytosine) (EC 2.4.2.2), encoded by ADL03692_1.
- Cytidine + ITP => CMP + H+ + IDP in the cytosol. ITP:cytidine 5'-phosphotransferase (EC 2.7.1.48), encoded by ADL04541_1.
- ITP + Uridine => H+ + IDP + UMP in the cytosol. Uridine kinase (ITP:Uridine) (EC 2.7.1.48), encoded by ADL04541_1 or ADL04765_1.

Subsystem: Pyrimidine metabolism